Methane metabolism in Paenibacillus sp. IHB B 3084
Subsystem of 867076.0 (lanl/friendlyNets), a genome-scale metabolic model of Paenibacillus sp. IHB B 3084. It holds 5 reactions and 4 genes.
The model file names no subsystems; reactions are grouped by the subsystem or pathway that their identifiers have in BiGG, VMH, KEGG or MetaCyc, so a group may be only a fragment of its pathway.

reaction | equation | compartment | EC | gene rule | PMID
D-arabino-hex-3-ulose-6-phosphate isomerase | D-arabino-6-Phospho-hex-3-ulose <-> D-fructose-6-phosphate | cytosol | 5.3.1.27 | WP_134911992.1 | -
ATP:D-fructose-6-phosphate 1-phosphotransferase | D-fructose-6-phosphate + ATP -> D-fructose-1,6-bisphosphate + ADP + H+ | cytosol | 2.7.1.11 | WP_134910321.1 | -
D-fructose-1,6-bisphosphate D-glyceraldehyde-3-phosphate-lyase (glycerone-phosphate-forming) | D-fructose-1,6-bisphosphate <-> Glycerone-phosphate + Glyceraldehyde3-phosphate | cytosol | 4.1.2.13 | WP_134914403.1 or WP_044646876.1 | -
methanol:NAD+ oxidoreductase | Methanol + NAD -> NADH + Formaldehyde + H+ | cytosol | 1.1.1.244 | - | -
S-(hydroxymethyl)glutathione synthase | GSH + Formaldehyde <-> S-(Hydroxymethyl)glutathione | cytosol | 4.4.1.22 | - | -